Exchange and demand reactions in Aspergillus fumigatus
Subsystem of Model Exported from COBRA Toolbox (Chao-NNU/Pan-genome-sacle-metabolic-model-of-Aspergillus), a genome-scale metabolic model of Aspergillus fumigatus. It holds 248 reactions.

Boundary reactions, extracellular, leaves the system: (4-hydroxyphenyl)acetate; inosine; xanthosine; butyrate; hexanoate; dodecanoate; (9Z,12Z,15Z)-alpha-linolenate; S-adenosyl-4-methylthio-2-oxobutanoate; siroheme(8-); pseudouridine; guaiacol; putrescine; ceramide D (C26); meso-butane-2,3-diol; 2-oxobutanoate; 5S,8R-DiHODE; acetoacetate; N-acetyl-D-glucosamine; acetate; (R,R)-butane-2,3-diol; carbon dioxide; ethylene glycol; ethanol; D-glucopyranuronate; reduced glutathione; 3-(indol-3-yl)pyruvate; D-mannose; methanol; D-mannitol; tetrahydropteroyltri-L-glutamate(4-); propionate; (-)-quinate; D-ribitol; D-sorbitol; L-sorbopyranose; alpha,alpha-trehalose; 2-deoxy-D-ribose 5-phosphate; (R)-mevalonate; 2-dehydro-D-gluconate; carbamoyl phosphate(2-); hexadecanal; N-acetyl-L-glutamate(2-); (1->3)-beta-D-glucan; xylan; (2-hydroxyphenyl)acetate; 8-amino-7-oxononanoic acid zwitterion; adenine; adenosine; beta-alanine zwitterion; L-argininium; L-aspartate; cellulose; citrate(3-); CMP(2-); L-cysteine zwitterion; cytidine; 2'-deoxyadenosine; 7,8-diaminononanoate cation; 2'-deoxyguanosine; 2'-deoxyuridine; FMN(3-); fumarate(2-); D-galacturonate; L-glutamine zwitterion; glycolate(1-); guanosine; guanine; L-homoserine zwitterion; hydroquinone; indole-3-acetate; isobutyrate; alpha-lactose; L-cysteate(1-); L-lysinium; maltose; L-ornithinium(1+); orotate; phenylacetate; phosphonatoenolpyruvate; L-phenylalanine zwitterion; keto-phenylpyruvate; (R)-pantothenate; pyridoxaminium(1+); pyridoxal; pyridoxine; pyruvate; riboflavin(1-); sphinganine(1+); spermine(4+); succinate(2-); L-tyrosine zwitterion; UMP(2-); Uracil; uridine; (S)-lactate; isocitric acid; (R)-lactate; (9Z)-hexadecenoate; (9Z)-oleate; behenate; arachidate; decanoate; palmitate; (9Z)-myristoleate; stearate; heptadecanoate; (10E)-heptadecenoate; cerotate; lignocerate; biotinate; torulene; ergosterol; lanosterol; ergosterol ester; lycopene; octanoate; folate(2-); tetrahydropteroyl di-L-glutamate; neurosporaxanthin; 2,5-furandimethanol; 3-methyl-2-butenal; D-alanine zwitterion; D-aspartate zwitterion; chitosan; oxaloacetate(2-); sphingomyelin 26; sphingomyelin 24; ceramide D (C24); 2,3-dihydroxybenzoate; salicyl alcohol; 2-methylbutanal; 2-methylbutan-1-ol; 2-methylpropanal; 3,4-dihydroxybenzoate; 3-carboxy-3-hydroxy-4-methylpentanoate; (S)-3-methyl-2-oxopentanoate; 3-methylthiopropanal; 4-aminobutanoate; 5-amino-4-oxopentanoate; D-arabinitol; acetaldehyde; acetamide; gamma-Amino-gamma-cyanobutanoate; alpha-D-galactosyl-(1->3)-1D-myo-inositol; agmatinium(2+); 2-oxoglutarate; L-alanine zwitterion; urea-1-carboxylate; allantoin; S-adenosyl-L-methionine zwitterion.

Boundary reactions, extracellular, leaves the system: alpha-aminopropionitrile; arbutin; betaine aldehyde; 3-beta-D-galactosyl-sn-glycerol; Catechol; cholesterol ester; cholesterol; choline; L-citrulline zwitterion; L-cystathionine dizwitterion; dihydroxyacetone; N,N-dimethylethanolamine; dTMP(2-); dTTP(4-); epimelibiose; formate; formamide; D-fructose; sn-glycero-3-phosphocholine; D-galactopyranose; D-glucosamine(1+); glycolaldehyde; L-glutamate; glyoxylate; Glycogen C6H10O5; D-glycerate; glycerol; glycine zwitterion; oxidized glutathione; 5-hydroxymethylfurfural; indole-3-acetamide; indol-3-ylacetaldehyde; L-iditol; L-isoleucine zwitterion; myo-inositol; L-leucine zwitterion; maltotriose; (S)-mandelate; melibiitol; N-methylethanolamine; methionol; (S)-methylmalonate semialdehyde; nitrite; nitrate; 5-oxo-L-prolinate; phenylacetaldehyde; 2-phenylacetamide; adenosine 3',5'-bismonophosphate(4-); cellobiose; (S)-3-hydroxyisobutyrate; ammonioacetaldehyde; phenylglyoxylate; Phenol; L-rhamnono-1,4-lactone; L-rhamnonate; D-ribose; L-rhamnose; salicin; L-serine zwitterion; geranylgeranyl diphosphate(3-); sucrose; succinicate semialdehyde(1-); thiamine(1+); L-threonine zwitterion; Urate C5H4N4O3; Urea; L-valine zwitterion; D-xylose; xylitol; D-xylulose; alpha-D-glucose 6-phosphate(2-); alpha-D-mannose 6-phosphate(2-); diphosphate(3-); sphingosine(1+); Chitin monomer; L-tryptophan zwitterion; L-histidine zwitterion; isobutanol; (R)-acetoin; L-proline zwitterion; L-asparagine zwitterion; L-methionine zwitterion; (S)-malate; alpha-D-glucosamine 6-phosphate; alpha-D-glucose 1-phosphate(2-); alpha-D-mannose 1-phosphate(2-).

Boundary reactions, cytosol, leaves the system: ash 1 g; biomass 1 gDCW; phospholipid 1 g.

Boundary reactions, extracellular, both ways: ash 1 g; hydrogenphosphate; iron(2+); alpha-D-glucose; water; ammonium; dioxygen; sulfate; H+.